One subsystem of AGORA2 Escherichia coli KTE214, a genome-scale metabolic model of Escherichia coli KTE214, version 2.01: 43 reactions and 70 genes.

1. 1-Pyrroline-4-hydroxy-2-carboxylate aminohydrolase (decyclizing), EC 3.5.4.22
   1-Pyrroline-4-hydroxy-2-carboxylate + H2O + H+ <-> 2,5-Dioxopentanoate + Ammonium  (cytosol)
   Genes: A173_RS17745

2. 5-deoxyadenosine nuclosidase
   5-Deoxyadenosine + H2O -> 5-deoxyribose + Adenine  (cytosol)

3. Trans-aconitate methyltransferase, EC 2.1.1.144
   trans-Aconitate + S-Adenosyl-L-methionine -> E-3-carboxy-2-pentenedioate 6-methyl ester + S-Adenosyl-L-homocysteine  (cytosol)
   Genes: A173_RS11800 or WP_001286540.1

4. S-Adenosyl-L-methionine:[myelin-basic-protein]-arginine N-omega methyltransferase
   S-Adenosyl-L-methionine + [Myeline basic protein] L-arginine <-> S-Adenosyl-L-homocysteine + H+ + [Myeline basic protein] N(omega)-methyl-L-arginine  (cytosol)
   Genes: WP_000096035.1

5. acetylornithine transaminase, EC 2.6.1.11
   N(2)-acetyl-L-ornithine + 2-Oxoglutarate <-> 2-acetamido-5-oxopentanoate + L-glutamate  (cytosol)
   Genes: 1181760.3.382_7.peg

6. glutamate 5-kinase, EC 2.7.2.11
   ATP + L-glutamate -> ADP + L-Glutamate 5-phosphate  (cytosol)
   Genes: 1181760.3.1344.peg

7. Glutamate-5-semialdehyde dehydrogenase, reversible, EC 1.2.1.41
   L-Glutamate 5-phosphate + H+ + NADPH <-> L-Glutamate 5-semialdehyde + NADP+ + phosphate  (cytosol)
   Genes: 1181760.3.1345.peg

8. ornithine transacetylase, EC 2.3.1.35
   N(2)-acetyl-L-ornithine + L-glutamate <-> N-acetyl-L-glutamate(2-) + Ornithine  (cytosol)
   Genes: 1181760.3.381_17.peg

9. acetylglutamate kinase, EC 2.7.2.8
   N-acetyl-L-glutamate(2-) + ATP -> N-acetyl-L-gamma-glutamyl phosphate(3-) + ADP  (cytosol)
   Genes: (A173_RS22825 or WP_001339391.1) or (A173_RS22825 or WP_001339391.1)

10. L-Arginine:glycine amidinotransferase
   4-Aminobutanoate + L-arginine <-> 4-Guanidinobutanoate + Ornithine  (cytosol)
   Genes: A173_RS19905 or A173_RS22885 or A173_RS16020 or A173_RS06800

11. 4-Guanidinobutanoate amidinohydrolase
   4-Guanidinobutanoate + H2O <-> 4-Aminobutanoate + Urea  (cytosol)
   Genes: WP_001443227.1 or A173_RS18025

12. Adenosylmethionine Decarboxylase, EC 4.1.1.50
   S-Adenosyl-L-methionine + H+ -> S-Adenosylmethioninamine + CO2  (cytosol)
   Genes: A173_RS19335

13. allophanate hydrolase, EC 3.5.1.54
   Allophanate + H2O + 3 H+ -> 2 CO2 + 2 Ammonium  (cytosol)
   Genes: A173_RS16530 and A173_RS16535

14. amidase, EC 3.5.1.4
   4-Guanidinobutanamide + H2O -> 4-Guanidinobutanoate + Ammonium  (cytosol)
   Genes: A173_RS18515

15. amidase, EC 3.5.1.4
   H2O + 2-Phenylacetamide -> Ammonium + phenylacetate  (cytosol)
   Genes: A173_RS18515

16. amidase, EC 3.5.1.4
   Acetamide + H2O -> Acetate + Ammonium  (cytosol)
   Genes: A173_RS18515

17. amidase, EC 3.5.1.4
   Acrylamide + H2O -> acrylate + Ammonium  (cytosol)
   Genes: A173_RS18515

18. Arginine deiminase, EC 3.5.3.6
   L-arginine + H2O -> L-citrulline + Ammonium  (cytosol)
   Genes: (WP_001346533.1 or A173_RS20935) or (WP_001346533.1 or A173_RS20935)

19. arginine decarboxylase, EC 4.1.1.19
   L-arginine + H+ -> agmatinium(2+) + CO2  (cytosol)
   Genes: A173_RS21595 or A173_RS04690 or (WP_001295380.1 or WP_000978663.1)

20. agmatinase, EC 3.5.3.11
   agmatinium(2+) + H2O -> Putrescine + Urea  (cytosol)
   Genes: WP_000105562.1 or A173_RS04700

21. Spermidine:putrescine 4-aminobutyltransferase
   Putrescine + Spermidine <-> trimethylenediaminium + Homospermidine  (cytosol)
   Genes: WP_000197205.1 or A173_RS22945

22. Putrescine:putrescine 4-aminobutyltransferase (ammonia-forming)
   2 Putrescine <-> Homospermidine + Ammonium  (cytosol)
   Genes: WP_000197205.1 or A173_RS22945

23. Putrescine Transaminase, EC 2.6.1.29
   2-Oxoglutarate + Putrescine -> 4-Aminobutanal + L-glutamate  (cytosol)
   Genes: A173_RS03480 or WP_032140966.1

24. Arginine racemase
   L-arginine <-> D-arginine  (cytosol)
   Genes: A173_RS23395 or A173_RS07280

25. Arginine succinyltransferase, EC 2.3.1.109
   L-arginine + Succinyl-CoA -> CoA + H+ + N2-Succinyl-L-arginine  (cytosol)
   Genes: WP_000989441.1 or A173_RS10390

26. Succinylarginine dihydrolase, EC 2.6.1.69
   2 H2O + 2 H+ + N2-Succinyl-L-arginine -> CO2 + 2 Ammonium + N2-Succinyl-L-ornithine  (cytosol)
   Genes: (WP_000994986.1 or A173_RS10400) or (WP_001346533.1 or A173_RS20935)

27. Succinylornithine transaminase, EC 2.6.1.81
   2-Oxoglutarate + N2-Succinyl-L-ornithine -> L-glutamate + N2-Succinyl-L-glutamate 5-semialdehyde  (cytosol)
   Genes: A173_RS10385

28. Succinylglutamic semialdehyde dehydrogenase, EC 1.2.1.71
   H2O + NAD+ + N2-Succinyl-L-glutamate 5-semialdehyde -> 2 H+ + NADH + N2-Succinyl-L-glutamate  (cytosol)
   Genes: A173_RS10395

29. Succinylglutamate desuccinylase, EC 3.5.1.96
   H2O + N2-Succinyl-L-glutamate -> L-glutamate + Succinate  (cytosol)
   Genes: (WP_000368521.1 or A173_RS10405) or (WP_000368521.1 or A173_RS10405)

30. Carbamate kinase, EC 2.7.2.2
   ATP + CO2 + Ammonium <-> ADP + Carbamoyl phosphate + 2 H+  (cytosol)
   Genes: A173_RS17250 or WP_000037984.1 or A173_RS18080 or A173_RS23525 or WP_000661611.1 or A173_RS20940 or WP_000240546.1 or WP_000428627.1 or WP_000855367.1

31. N-acetylornithine carbamoyltransferase, EC 2.1.3.9
   N(2)-acetyl-L-ornithine + Carbamoyl phosphate -> N-Acetyl-L-citrulline + phosphate  (cytosol)
   Genes: A173_RS23550 or A173_RS06795 or WP_000098601.1 or WP_000087285.1 or WP_001088087.1 or A173_RS04710

32. Creatinine iminohydrolase
   creatinine + H2O + H+ <-> N-Methylhydantoin + Ammonium  (cytosol)
   Genes: A173_RS12910 or WP_001176294.1

33. L-Erythro-4-Hydroxyglutamate:2-Oxoglutarate Aminotransferase, EC 2.6.1.1
   2-Oxoglutarate + erythro-4-hydroxy-L-glutamate(1-) -> 4-hydroxy-2-oxoglutarate(2-) + L-glutamate  (cytosol)
   Genes: WP_000462701.1 or A173_RS15525

34. 2-dehydro-3-deoxy-phosphogluconate aldolase, EC 4.1.2.14
   4-hydroxy-2-oxoglutarate(2-) <-> glyoxylate + Pyruvate  (cytosol)
   Genes: (A173_RS09905 and A173_RS09905) or A173_RS09905

35. gamma-glutamyl-gamma aminobutyric acid dehydrogenase, EC 1.2.1.-
   gamma-glutamyl-gamma-butyraldehyde + H2O + NADP+ <-> gamma-glutamyl-gamma aminobutyric acid + 2 H+ + NADPH  (cytosol)
   Genes: WP_001289179.1 or A173_RS01730 or WP_000799949.1

36. Gamma-glutamyl-gamma aminobutyric acid dehydrogenase, NAD, EC 1.2.1.-
   gamma-glutamyl-gamma-butyraldehyde + H2O + NAD+ <-> gamma-glutamyl-gamma aminobutyric acid + 2 H+ + NADH  (cytosol)
   Genes: WP_001289179.1 or WP_000799949.1 or A173_RS01730

37. methylthioadenosine nucleosidase, EC 3.2.2.16
   5-Methylthioadenosine + H2O -> 5-Methylthio-D-ribose + Adenine  (cytosol)
   Genes: A173_RS19135 and A173_RS19135

38. L-ProlineNADP+ 5-oxidoreductase, EC 1.5.1.2
   NADP+ + L-proline <-> 1-Pyrroline-5-carboxylate + 2 H+ + NADPH  (cytosol)
   Genes: A173_RS17875 or WP_001304841.1

39. L-ProlineNAD+ 5-Oxidoreductase, EC 1.5.1.2, 1.5.99.8
   NAD+ + L-proline -> 1-Pyrroline-5-carboxylate + 2 H+ + NADH  (cytosol)
   Genes: A173_RS17875 or WP_001304841.1

40. Proline Dehydrogenase, EC 1.5.-.-, 1.5.99.8
   FAD + L-proline -> 1-Pyrroline-5-carboxylate + FADH2 + H+  (cytosol)
   Genes: A173_RS15175

41. Proline dehydrogenase (trans-4-Hydroxy-L-proline), EC 1.5.99.8
   trans-4-hydroxy-L-proline + FAD <-> L-1-Pyrroline-3-hydroxy-5-carboxylate + FADH2 + H+  (cytosol)
   Genes: A173_RS15175

42. Glutathionylspermidine amidase, EC 3.5.1.78
   Glutathionylspermidine + H2O -> Reduced glutathione + Spermidine  (cytosol)
   Genes: A173_RS03965

43. Glutathionylspermidine synthetase, EC 6.3.1.8
   ATP + Reduced glutathione + Spermidine -> ADP + Glutathionylspermidine + H+ + phosphate  (cytosol)
   Genes: A173_RS03965

Genes: A173_RS17745, WP_001443227.1, A173_RS18025, A173_RS22825, WP_001339391.1, A173_RS23550, A173_RS06795, WP_000098601.1, WP_000087285.1, WP_001088087.1, A173_RS04710, A173_RS11800, WP_001286540.1, 1181760.3.382_7.peg, A173_RS19335, WP_000105562.1, A173_RS04700, A173_RS16530, A173_RS16535, A173_RS18515, A173_RS19905, A173_RS22885, A173_RS16020, A173_RS06800, WP_001346533.1, A173_RS20935, A173_RS21595, A173_RS04690, WP_001295380.1, WP_000978663.1, A173_RS23395, A173_RS07280, WP_000989441.1, A173_RS10390, A173_RS17250, WP_000037984.1, A173_RS18080, A173_RS23525, WP_000661611.1, A173_RS20940, WP_000240546.1, WP_000428627.1, WP_000855367.1, A173_RS12910, WP_001176294.1, A173_RS09905, WP_000462701.1, A173_RS15525, 1181760.3.1345.peg, WP_001289179.1, A173_RS01730, WP_000799949.1, 1181760.3.1344.peg, A173_RS03965, WP_000096035.1, A173_RS19135, 1181760.3.381_17.peg, A173_RS17875, WP_001304841.1, A173_RS15175, WP_000197205.1, A173_RS22945, A173_RS03480, WP_032140966.1, WP_000994986.1, A173_RS10400, WP_000368521.1, A173_RS10405, A173_RS10395, A173_RS10385

Subsystem: Arginine and proline metabolism